AAA044N04_SEED_model (joshamilton/Hamilton_acI_2017): Glycine, serine and threonine metabolism
Organism: an organism or community that the file does not name
15 reactions and 16 genes.
The model file names no subsystems; reactions are grouped by the subsystem or pathway that their identifiers have in BiGG, VMH, KEGG or MetaCyc, so a group may be only a fragment of its pathway.

1. L-Homoserine:NADP+ oxidoreductase (rxn01302_c0), EC 1.1.1.3
   NADP + L-Homoserine ⇌ H+ + L-Aspartate4-semialdehyde + NADPH  (cytosol_0)
   Genes: AAA044N04_CDS_1387

2. L-Homoserine:NAD+ oxidoreductase (rxn01301_c0), EC 1.1.1.3
   NAD + L-Homoserine ⇌ H+ + L-Aspartate4-semialdehyde + NADH  (cytosol_0)
   Genes: AAA044N04_CDS_1387

3. 3-Phospho-D-glycerate:NAD+ 2-oxidoreductase (rxn01101_c0), EC 1.1.1.95
   NAD + 3-Phosphoglycerate ⇌ H+ + NADH + 3-Phosphonooxypyruvate  (cytosol_0)
   Genes: AAA044N04_CDS_1551 or AAA044N04_CDS_2306

4. 3-Phosphoserine:2-oxoglutarate aminotransferase (rxn02914_c0), EC 2.6.1.52
   phosphoserine + 2-Oxoglutarate ⇌ 3-Phosphonooxypyruvate + L-Glutamate  (cytosol_0)
   Genes: AAA044N04_CDS_2042

5. ATP:L-homoserine O-phosphotransferase (rxn01300_c0), EC 2.7.1.39
   ATP + L-Homoserine ⇌ O-Phospho-L-homoserine + ADP  (cytosol_0)
   Genes: AAA044N04_CDS_1389

6. O-Phospho-L-homoserine phospho-lyase (adding water) (rxn01069_c0), EC 4.2.99.2
   H2O + O-Phospho-L-homoserine → L-Threonine + H+ + Phosphate  (cytosol_0)
   Genes: AAA044N04_CDS_1388

7. L-Threonine acetaldehyde-lyase (rxn00541_c0), EC 4.1.2.5
   L-Threonine ⇌ Acetaldehyde + Glycine  (cytosol_0)
   Genes: AAA044N04_CDS_2430

8. glycine:lipoylprotein oxidoreductase (decarboxylating and (rxn06377_c0), EC 1.4.4.2
   H+ + Lipoylprotein + Glycine → CO2 + S-Aminomethyldihydrolipoylprotein  (cytosol_0)
   Genes: AAA044N04_CDS_1806

9. S-aminomethyldihydrolipoylprotein:(6S)-tetrahydrofolate (rxn06600_c0), EC 2.1.2.10
   Tetrahydrofolate + S-Aminomethyldihydrolipoylprotein → NH3 + 5-10-Methylenetetrahydrofolate + Dihydrolipolprotein  (cytosol_0)
   Genes: AAA044N04_CDS_1811 and AAA044N04_CDS_1695

10. 5,10-Methylenetetrahydrofolate:glycine hydroxymethyltransferase (rxn00692_c0), EC 2.1.2.1
   H2O + 5-10-Methylenetetrahydrofolate + Glycine ⇌ Tetrahydrofolate + L-Serine  (cytosol_0)
   Genes: AAA044N04_CDS_1395

11. dihydrolipoylprotein:NAD+ oxidoreductase (rxn06493_c0), EC 1.8.1.4
   NAD + Dihydrolipolprotein ⇌ H+ + NADH + Lipoylprotein  (cytosol_0)
   Genes: (AAA044N04_CDS_1811 and unknown genes or (AAA044N04_CDS_1811 and AAA044N04_CDS_1806)

12. ATP:L-aspartate 4-phosphotransferase (rxn00337_c0), EC 2.7.2.4
   H+ + ATP + L-Aspartate ⇌ 4-Phospho-L-aspartate + ADP  (cytosol_0)
   Genes: AAA044N04_CDS_2535

13. L-Aspartate-4-semialdehyde:NADP+ oxidoreductase (phosphorylating) (rxn01643_c0), EC 1.2.1.11
   4-Phospho-L-aspartate + NADPH → NADP + L-Aspartate4-semialdehyde + Phosphate  (cytosol_0)
   Genes: AAA044N04_CDS_2534

14. L-O-Phosphoserine phosphohydrolase (rxn00420_c0), EC 3.1.3.3
   phosphoserine + H2O → H+ + Phosphate + L-Serine  (cytosol_0)
   Genes: AAA044N04_CDS_1778 or AAA044N04_CDS_2259

15. choline dehydrogenase (rxn10770_c0), EC 1.1.1.1
   NAD + Choline ⇌ H+ + NADH + Betaine aldehyde  (cytosol_0)
   Genes: AAA044N04_CDS_1367